Fatty acid elongation in Companilactobacillus ginsenosidimutans
Subsystem of Lactobacillus ginsenosidimutans strain EMML 3041 (Tjmoutinho/Lactobacillus), a genome-scale metabolic model of Companilactobacillus ginsenosidimutans. It holds 13 reactions and 2 genes.
The model file names no subsystems; reactions are grouped by the subsystem or pathway that their identifiers have in BiGG, VMH, KEGG or MetaCyc, so a group may be only a fragment of its pathway.

- NAD + (S)-3-Hydroxyhexadecanoyl-CoA <=> NADH + H+ + 3-Oxopalmitoyl-CoA in the cytosol. (S)-3-Hydroxyhexadecanoyl-CoA:NAD+ oxidoreductase (EC 1.1.1.211, 1.1.1.35), encoded by 1007676_._4_._peg_._93 or 1007676_._4_._peg_._93.
- Acetyl-CoA + Myristoyl-CoA <=> CoA + 3-Oxopalmitoyl-CoA in the cytosol. myristoyl-CoA:acetylCoA C-myristoyltransferase (EC 2.3.1.155, 2.3.1.16), encoded by 1007676_._4_._peg_._2359.
- Acetyl-CoA + Hexanoyl-CoA <=> CoA + 3-Oxooctanoyl-CoA in the cytosol. Hexanoyl-CoA:acetyl-CoA C-acyltransferase (EC 2.3.1.16), encoded by 1007676_._4_._peg_._2359.
- NAD + (S)-Hydroxyoctanoyl-CoA <=> NADH + H+ + 3-Oxooctanoyl-CoA in the cytosol. (S)-Hydroxyoctanoyl-CoA:NAD+ oxidoreductase (EC 1.1.1.211, 1.1.1.35), encoded by 1007676_._4_._peg_._93 or 1007676_._4_._peg_._93.
- NAD + (S)-3-Hydroxytetradecanoyl-CoA <=> NADH + H+ + 3-Oxotetradecanoyl-CoA in the cytosol. (S)-3-Hydroxytetradecanoyl-CoA:NAD+ oxidoreductase (EC 1.1.1.211, 1.1.1.35), encoded by 1007676_._4_._peg_._93 or 1007676_._4_._peg_._93.
- Acetyl-CoA + Lauroyl-CoA <=> CoA + 3-Oxotetradecanoyl-CoA in the cytosol. Lauroyl-CoA:acetyl-CoA C-acyltransferase (EC 2.3.1.16), encoded by 1007676_._4_._peg_._2359.
- NAD + (S)-Hydroxydecanoyl-CoA <=> NADH + H+ + 3-Oxodecanoyl-CoA in the cytosol. (S)-Hydroxydecanoyl-CoA:NAD+ oxidoreductase (EC 1.1.1.211, 1.1.1.35), encoded by 1007676_._4_._peg_._93 or 1007676_._4_._peg_._93.
- Acetyl-CoA + Octanoyl-CoA <=> CoA + 3-Oxodecanoyl-CoA in the cytosol. Octanoyl-CoA:acetyl-CoA C-acyltransferase (EC 2.3.1.16), encoded by 1007676_._4_._peg_._2359.
- Acetyl-CoA + Decanoyl-CoA <=> CoA + 3-Oxododecanoyl-CoA in the cytosol. Decanoyl-CoA:acetyl-CoA C-acyltransferase (EC 2.3.1.16), encoded by 1007676_._4_._peg_._2359.
- NAD + (S)-3-Hydroxydodecanoyl-CoA <=> NADH + H+ + 3-Oxododecanoyl-CoA in the cytosol. (S)-3-Hydroxydodecanoyl-CoA:NAD+ oxidoreductase (EC 1.1.1.211, 1.1.1.35), encoded by 1007676_._4_._peg_._93 or 1007676_._4_._peg_._93.
- NAD + (S)-3-Hydroxyacyl-CoA <=> NADH + H+ + 3-Oxoacyl-CoA in the cytosol. (3S)-3-Hydroxyacyl-CoA:NAD+ oxidoreductase (EC 1.1.1.-, 1.1.1.211, 1.1.1.35), encoded by 1007676_._4_._peg_._93.
- NAD + (S)-Hydroxyhexanoyl-CoA <=> NADH + H+ + 3-Oxohexanoyl-CoA in the cytosol. (S)-Hydroxyhexanoyl-CoA:NAD+ oxidoreductase (EC 1.1.1.211, 1.1.1.35), encoded by 1007676_._4_._peg_._93 or 1007676_._4_._peg_._93.
- Acetyl-CoA + Butyryl-CoA <=> CoA + 3-Oxohexanoyl-CoA in the cytosol. butanoyl-CoA:acetyl-CoA C-butanoyltransferase (EC 2.3.1.16, 2.3.1.9), encoded by 1007676_._4_._peg_._2359 or 1007676_._4_._peg_._2359.